Path2Models BMID000000141877: Biotin metabolism
Organism: Streptomyces avermitilis (strain ATCC 31267 / DSM 46492 / JCM 5070 / NCIMB 12804 / NRRL 8165 / MA-4680)
17 reactions and 24 genes.
The model assigns no subsystems; reactions are grouped by the KEGG pathway of their KEGG reaction, so a group may be only a fragment of its pathway. Arrows are two-way because the pipeline did not curate directions.

reaction | equation | compartment | EC | gene rule | PMID
MNXR48741_i: Biotinyl-5'-AMP:apo-[carboxylase] ligase (AMP-forming) | H(+) + AMP + Holo-[carboxylase] <=> biotinyl-5'-AMP + Apo-[carboxylase] | intracellular | 6.3.4.10, 6.3.4.11, 6.3.4.15, 6.3.4.9 | SAVERM_RS17240 [SAV_3330] | -
MNXR934_i: biotin:CoA ligase (AMP-forming) | H(+) + ATP + biotin <=> diphosphate(3-) + biotinyl-5'-AMP | intracellular | 6.2.1.11, 6.3.4.10, 6.3.4.11, 6.3.4.15, 6.3.4.9 | SAVERM_RS17240 [SAV_3330] | -
MNXR1141_i: 6-Carboxyhyxanoate:CoA ligase (AMP-forming) | diphosphate(3-) + AMP + pimeloyl-CoA(5-) <=> CoA + pimelate(2-) + ATP | intracellular | 6.2.1.14 | MetaCyc_GJU1_3857_MONOMER | -
MNXR59220_i: dethiobiotin:sulfur sulfurtransferase | 2 H(+) + dethiobiotin(1-) + 2 S-adenosyl-L-methionine + 2 e(-) + a sulfur acceptor <=> biotin + 2 5'-deoxyadenosine + 2 L-methionine zwitterion | intracellular | 2.8.1.6 | bioB [SAV_7093] | -
MNXR1455_i: 7,8-Diaminononanoate:carbon-dioxide cyclo-ligase | 3 H(+) + dethiobiotin(1-) + ADP + phosphate <=> 7,8-diaminononanoate cation + CO(2) + ATP | intracellular | 6.3.3.3 | bioD [SAV_7091] or MetaCyc_GJU1_7187_MONOMER | -
MNXR733_i: 6-Carboxyhexanoyl-CoA:L-alanine C-carboxyhexanoyltransferase (decarboxylating) | H(+) + L-alanine zwitterion + pimeloyl-CoA(5-) <=> 8-amino-7-oxononanoic acid zwitterion + CoA + CO(2) | intracellular | 2.3.1.47 | SAVERM_RS36445 [SAV_7094] or MetaCyc_GJU1_7190_MONOMER | -
MNXR700_i: S-Adenosyl-L-methionine:8-amino-7-oxononanoate aminotransferase | 8-amino-7-oxononanoic acid zwitterion + S-adenosyl-L-methionine <=> 7,8-diaminononanoate cation + S-adenosyl-4-methylthio-2-oxobutanoate | intracellular | 2.6.1.62 | SAVERM_RS36435 [SAV_7092] or MetaCyc_GJU1_7188_MONOMER | -
MNXR61376_i: RXN-11484.c | 8-amino-7-oxononanoic acid zwitterion + CO(2) + holo-[acyl-carrier protein] <=> Pimelyl-[acyl-carrier protein] + L-alanine zwitterion | intracellular | 2.3.1.47 | SAVERM_RS36445 [SAV_7094] | -
MNXR61371_i: glutaryl-[acp]-methyl-ester:malonyl-[acyl-carrier protein] C-acyltransferase (decarboxylating) | CO(2) + holo-[acyl-carrier protein] + 3-Ketopimeloyl-[acp] methyl ester <=> carboxyacetyl-[acyl-carrier protein] + Glutaryl-[acp] methyl ester | intracellular | 2.3.1.179, 2.3.1.41 | SAVERM_RS11985 [SAV_2292] or SAVERM_RS15310 [SAV_2944] or SAVERM_RS18915 [SAV_3665] or fabF [SAV_5785] | -
MNXR61370_i: glutaryl-[acp]-methyl-ester:NADP+ oxidoreductase | H(+) + NADPH + Enoylglutaryl-[acp] methyl ester <=> NADP(+) + Glutaryl-[acp] methyl ester | intracellular | 1.3.1.10 | fabI [SAV_2295] or fabI [SAV_6463] | -
MNXR61368_i: 3-hydroxyglutaryl-[acp]-methyl-ester:NADP+ oxidoreductase | H(+) + NADPH + 3-Ketoglutaryl-[acp] methyl ester <=> NADP(+) + 3-Hydroxyglutaryl-[acp] methyl ester | intracellular | 1.1.1.100 | SAVERM_RS12380 [SAV_2370] or SAVERM_RS12465 [SAV_2387] or fabG [SAV_3653] or SAVERM_RS30270 [SAV_5872] or SAVERM_RS31895 [SAV_6197] or SAVERM_RS33085 [SAV_6435] or fabG [SAV_6462] or fabG [SAV_7008] or SAVERM_RS36015 [SAV_7009] or SAVERM_RS37285 [SAV_7259] | -
MNXR61369_i: 3-hydroxyglutaryl-[acp]-methyl-ester hydro-lyase | H2O + Enoylglutaryl-[acp] methyl ester <=> 3-Hydroxyglutaryl-[acp] methyl ester | intracellular | 4.2.1.59 | SAVERM_RS18860 [SAV_3654] | -
MNXR61372_i: 3-hydroxypimeloyl-[acp]-methyl-ester:NADP+ oxidoreductase | H(+) + NADPH + 3-Ketopimeloyl-[acp] methyl ester <=> NADP(+) + 3-Hydroxypimeloyl-[acp] methyl ester | intracellular | 1.1.1.100 | SAVERM_RS12380 [SAV_2370] or SAVERM_RS12465 [SAV_2387] or fabG [SAV_3653] or SAVERM_RS30270 [SAV_5872] or SAVERM_RS31895 [SAV_6197] or SAVERM_RS33085 [SAV_6435] or fabG [SAV_6462] or fabG [SAV_7008] or SAVERM_RS36015 [SAV_7009] or SAVERM_RS37285 [SAV_7259] | -
MNXR61373_i: 3-hydroxypimeloyl-[acp]-methyl-ester hydro-lyase | H2O + Enoylpimeloyl-[acp] methyl ester <=> 3-Hydroxypimeloyl-[acp] methyl ester | intracellular | 4.2.1.59 | SAVERM_RS18860 [SAV_3654] | -
MNXR61374_i: pimelyl-[acyl-carrier protein]-methyl-ester:NADP+ oxidoreductase | H(+) + NADPH + Enoylpimeloyl-[acp] methyl ester <=> Pimelyl-[acyl-carrier protein] methyl ester + NADP(+) | intracellular | 1.3.1.10 | fabI [SAV_2295] or fabI [SAV_6463] | -
MNXR61367_i: malonyl-[acyl-carrier protein]-methyl-ester:malonyl-[acyl-carrier protein] C-acyltransferase | CO(2) + holo-[acyl-carrier protein] + 3-Ketoglutaryl-[acp] methyl ester <=> carboxyacetyl-[acyl-carrier protein] + Malonyl-[acp] methyl ester | intracellular | 2.3.1.179, 2.3.1.41 | SAVERM_RS11985 [SAV_2292] or SAVERM_RS15310 [SAV_2944] or SAVERM_RS18915 [SAV_3665] or fabF [SAV_5785] | -
MNXR59728_i: R04869 | 2 H2O + Holo-[carboxylase] <=> Biocytin + 2 a peptide | intracellular | 3.4.-.- | SAVERM_RS35245 [SAV_6858] | -

Genes: SAVERM_RS17240, bioB, bioD, MetaCyc_GJU1_7187_MONOMER, SAVERM_RS36435, MetaCyc_GJU1_7188_MONOMER, SAVERM_RS35245, SAVERM_RS36445, MetaCyc_GJU1_7190_MONOMER, SAVERM_RS12380, SAVERM_RS12465, fabG, SAVERM_RS30270, SAVERM_RS31895, SAVERM_RS33085, SAVERM_RS36015, SAVERM_RS37285, SAVERM_RS18860, fabI, SAVERM_RS11985, SAVERM_RS15310, SAVERM_RS18915, fabF, MetaCyc_GJU1_3857_MONOMER